One subsystem of AGORA2 Lactobacillus iners UPII 60 B, a genome-scale metabolic model of Lactobacillus iners UPII 60 B, version 2.01: 6 reactions and 9 genes.
Reactions are grouped by the subsystem they have in other AGORA2 strains.

1. diaminohydroxyphosphoribosylaminopyrimidine deaminase, EC 3.5.4.26
   2,5-Diamino-6-hydroxy-4-(5-phosphoribosylamino)-pyrimidine + H2O + H+ -> 5-Amino-6-(5-phosphoribosylamino)uracil + Ammonium  (cytoplasm)
   Genes: HMPREF0523_RS05805

2. Ferroxidase, EC 1.16.3.1
   4 Fe2+ + 4 H+ + O2 -> 4 Fe3+ + 2 H2O  (cytoplasm)
   Genes: HMPREF0523_RS02535

3. GTP diphosphokinase, EC 2.7.6.5
   ATP + GTP -> AMP + Guanosine 3-diphosphate 5-triphosphate + H+  (cytoplasm)
   Genes: HMPREF0523_RS00840 or HMPREF0523_RS03170 or WP_006731258.1 or WP_006737597.1

4. Riboflavin Kinase, EC 2.7.1.26
   ATP + Riboflavin -> ADP + FMN + H+  (cytoplasm)
   Genes: 928328.3.61_17_19.peg

5. FMN Adenylyltransferase, EC 2.7.7.2
   ATP + FMN + H+ -> FAD + Diphosphate  (cytoplasm)
   Genes: 928328.3.61_17_19.peg

6. FMN reductase, EC 1.5.1.29
   FMN + H+ + NADH -> Reduced FMN + NAD+  (cytoplasm)
   Genes: WP_006737935.1 or G6Z82_RS00460 [WP_006729736.1]

Genes: HMPREF0523_RS05805, HMPREF0523_RS02535, 928328.3.61_17_19.peg, WP_006737935.1, G6Z82_RS00460, HMPREF0523_RS00840, HMPREF0523_RS03170, WP_006731258.1, WP_006737597.1

Subsystem: Vitamin B2 metabolism